Citrate cycle (TCA cycle) in Helicobacter pylori HUP-B14
Subsystem of 1163743.3 (emmamglass/PATHGENN), a genome-scale metabolic model of Helicobacter pylori HUP-B14. It holds 7 reactions and 8 genes.
The model file names no subsystems; reactions are grouped by the subsystem or pathway that their identifiers have in BiGG, VMH, KEGG or MetaCyc, so a group may be only a fragment of its pathway.
The model names genes by KEGG entries, such as hcn:HPB14_00935. These are probably homologs, not this organism's own genes.

- Q + Succinate <=> Fumarate + QH2 in the cytosol. Complex_II (EC 1.3.5.1), encoded by hcn:HPB14_00935 or hcn:HPB14_00925 or hhe:HH_1813 or hcn:HPB14_00930.
- L-Malate <=> H2O + Fumarate in the cytosol. Fumarate Hydratase (EC 4.2.1.2), encoded by hcn:HPB14_06340.
- H2O + Acetyl-CoA + Oxaloacetate => CoA + H+ + Citrate in the cytosol. Citrate Synthase (EC 2.3.3.1, 2.3.3.16, 2.3.3.3), encoded by hcn:HPB14_00125.
- Citrate <=> H2O + cis-Aconitate in the cytosol. Aconitate Hydratase (EC 4.2.1.3, 4.2.1.4), encoded by hcn:HPB14_02770.
- cis-Aconitate + H2O <=> Isocitrate in the cytosol. Aconitate Hydratase, Cytoplasmic, Putative / Citrate Hydro-Lyase/Aconitase, Putative (EC 4.2.1.3), encoded by hcn:HPB14_02770.
- Isocitrate + NADP <=> NADPH + H+ + Oxalosuccinate in the cytosol. Isocitrate:Nadp+ Oxidoreductase (EC 1.1.1.42), encoded by hcn:HPB14_00130.
- Oxalosuccinate + H+ => CO2 + 2-Oxoglutarate in the cytosol. IDH (ambiguous) (EC 1.1.1.42, 4.1.1.-), encoded by hcn:HPB14_00130.

Genes: hcn:HPB14_00935, hcn:HPB14_00925, hhe:HH_1813, hcn:HPB14_00930, hcn:HPB14_00130, hcn:HPB14_02770, hcn:HPB14_06340, hcn:HPB14_00125